Glycerolipid metabolism in an organism or community that the file does not name
Subsystem of HeriocheirGB1 (maureencarey/paradigm), a genome-scale metabolic model of an organism or community that the file does not name. It holds 7 reactions and 2 genes.
The model file names no subsystems; reactions are grouped by the subsystem or pathway that their identifiers have in BiGG, VMH, KEGG or MetaCyc, so a group may be only a fragment of its pathway.

1. Long-chain acyl-CoA synthetase (18:1(11Z)) (FACOAL18111Z)
   ATP + CoA + Octadecenoate (n-C18:1) => AMP + (11Z)-octadecenoyl-coa + Diphosphate  (cytosol)
   Genes: HERIO_1505-t39_1-p1

2. Glycerol-3-phosphate: acyl-coa acyltransferase (18:1(11Z)) (G3PAT181_1)
   Glycerol 3-phosphate + (11Z)-octadecenoyl-coa => 1-octadec-11-enoyl-sn-glycerol 3-phosphate + CoA  (cytosol)
   Genes: HERIO_1939-t39_1-p1

3. Glycerol-3-phosphate: acyl-coa acyltransferase (16:0) (G3PAT160_1), EC 2.3.1.15
   Glycerol 3-phosphate + Palmitoyl-CoA (n-C16:0CoA) => 1-hexadecanoyl-sn-glycerol 3-phosphate + CoA  (cytosol)
   Genes: HERIO_1939-t39_1-p1

4. Long-chain acyl-CoA synthetase (18:1(9Z)) (FACOAL181_1)
   ATP + CoA + Octadecenoate (18:1(9Z)) => AMP + (9Z)-octadecenoyl-coa + Diphosphate  (cytosol)
   Genes: HERIO_1505-t39_1-p1

5. Glycerol-3-phosphate: acyl-coa acyltransferase (18:1(9Z)) (G3PAT1819Z)
   Glycerol 3-phosphate + (9Z)-octadecenoyl-coa => 1-octadec-9-enoyl-sn-glycerol 3-phosphate + CoA  (cytosol)
   Genes: HERIO_1939-t39_1-p1

6. Long-chain acyl-CoA synthetase (18:0) (FACOAL180_1)
   ATP + CoA + Octadecanoate (n-C18:0) => AMP + Octadecanoyl-coa + Diphosphate  (cytosol)
   Genes: HERIO_1505-t39_1-p1

7. Glycerol-3-phosphate: acyl-coa acyltransferase (18:0) (G3PAT180_1)
   Glycerol 3-phosphate + Octadecanoyl-coa => 1-octadecanoyl-sn-glycerol 3-phosphate + CoA  (cytosol)
   Genes: HERIO_1939-t39_1-p1

Genes: HERIO_1505-t39_1-p1, HERIO_1939-t39_1-p1